One subsystem of Shewanella_baltica_S30_bc25_testmultiplegenomes (TheMEMOLab/SalmonMicrobialGenomeAtlas_SMGA), a genome-scale metabolic model of Shewanella baltica: 8 reactions and 3 genes.

reaction | equation | compartment | EC | gene rule | PMID
4-amino-2-methyl-5-phosphomethylpyrimidine synthetase | 5-amino-1-(5-phospho-D-ribosyl)imidazole + H2O + NAD+ => 4-Amino-2-methyl-5-phosphomethylpyrimidine + 2 Formate + 3 H+ + NADH | cytosol | - | Shewanella_baltica_S30_bc25__testmultiplegenomes.RAST.CDS.2361 | -
phosphomethylpyrimidine kinase | 4-Amino-2-methyl-5-phosphomethylpyrimidine + ATP => 2-Methyl-4-amino-5-hydroxymethylpyrimidine diphosphate + ADP | cytosol | 2.7.4.7 | Shewanella_baltica_S30_bc25__testmultiplegenomes.RAST.CDS.2360 | -
thiamine-phosphate diphosphorylase | 2-Methyl-4-amino-5-hydroxymethylpyrimidine diphosphate + 4-Methyl-5-(2-phosphoethyl)-thiazole + H+ => Diphosphate + Thiamin monophosphate | cytosol | 2.5.1.3 | Shewanella_baltica_S30_bc25__testmultiplegenomes.RAST.CDS.2360 | -
thiamine-phosphate kinase | ATP + Thiamin monophosphate => ADP + Thiamine diphosphate | cytosol | 2.7.4.16 | Shewanella_baltica_S30_bc25__testmultiplegenomes.RAST.CDS.1170 | -
4-amino-2-methyl-5-phosphomethylpyrimidine synthetase | 5-amino-1-(5-phospho-D-ribosyl)imidazole + S-Adenosyl-L-methionine => 4-Amino-2-methyl-5-phosphomethylpyrimidine + carbon monoxide + 5-Deoxyadenosine + Formate + 2 H+ + L-methionine | cytosol | - | Shewanella_baltica_S30_bc25__testmultiplegenomes.RAST.CDS.2361 | -
RXN-13329.c | glyoxylate + Ammonium => H2O + Iminoglycine | cytosol | - | - | -
hydroxymethylpyrimidine kinase (ATP) | 4-Amino-5-hydroxymethyl-2-methylpyrimidine + ATP => 4-Amino-2-methyl-5-phosphomethylpyrimidine + ADP + H+ | cytosol | 2.7.1.49 | Shewanella_baltica_S30_bc25__testmultiplegenomes.RAST.CDS.2360 | -
thiamine kinase | ATP + Thiamin => ADP + H+ + Thiamin monophosphate | cytosol | 2.7.1.89 | - | -

Genes: Shewanella_baltica_S30_bc25__testmultiplegenomes.RAST.CDS.2361, Shewanella_baltica_S30_bc25__testmultiplegenomes.RAST.CDS.2360, Shewanella_baltica_S30_bc25__testmultiplegenomes.RAST.CDS.1170

Subsystem: Thiamine metabolism